EMBL GEMs Brochothrix thermosphacta DSM 20171 FSL F6 1036: Inorganic Ion Transport and Metabolism
Organism: Brochothrix thermosphacta DSM 20171 FSL F6 1036
25 reactions and 7 genes.
The model file names no subsystems; reactions are grouped by the subsystem or pathway that their identifiers have in BiGG, VMH, KEGG or MetaCyc, so a group may be only a fragment of its pathway.

- ATP [cytosol] + H2O [cytosol] + Hg2+ [cytosol] → ADP [cytosol] + H+ [cytosol] + Phosphate [cytosol] + Hg2+ [periplasm]. Mercury (Hg+2) ABC transporter (periplasm), encoded by WP_029090839.1.
- Hg2+ [cytosol] + H+ [periplasm] → H+ [cytosol] + Hg2+ [periplasm]. Mercury (Hg+2) transport out via proton antiport (periplasm), encoded by BFC19_RS06820.
- ATP [cytosol] + H2O [cytosol] + Potassium [periplasm] → ADP [cytosol] + H+ [cytosol] + Potassium [cytosol] + Phosphate [cytosol]. Potassium ABC transporter (periplasm) (EC 3.6.3.12), encoded by WP_029092565.1 and WP_029092566.1 and WP_029092567.1.
- ATP [cytosol] + H2O [cytosol] + Magnesium [periplasm] → ADP [cytosol] + H+ [cytosol] + Magnesium [cytosol] + Phosphate [cytosol]. Magnesium (Mg+2) ABC transporter (ubtake, periplasm) (EC 3.6.3.2), encoded by WP_029092007.1.
- Mn2+ [cytosol] + H+ [periplasm] → H+ [cytosol] + Mn2+ [periplasm]. Manganese (Mn+2) transport out via proton antiport (periplasm), encoded by BFC19_RS06820.
- Ammonium [periplasm] ⇌ Ammonium [cytosol]. Ammonia reversible transport (periplasm), spontaneous (no gene).
- O2 [periplasm] ⇌ O2 [cytosol]. O2 transport via diffusion (periplasm), spontaneous (no gene).
- ATP [cytosol] + Cadmium [cytosol] + H2O [cytosol] → ADP [cytosol] + H+ [cytosol] + Phosphate [cytosol] + Cadmium [periplasm]. Cadmium (Cd+2) ABC transporter (periplasm) (EC 3.6.3.46), encoded by WP_029090839.1.
- Cadmium [periplasm] → Cadmium [cytosol]. Cadmium (+2) transport in via permease (no H+), no gene assigned.
- Cadmium [cytosol] + H+ [periplasm] → H+ [cytosol] + Cadmium [periplasm]. Cadmium (Cd+2) transport out via proton antiport (periplasm), encoded by BFC19_RS06820.
- ATP [cytosol] + Co2+ [cytosol] + H2O [cytosol] → ADP [cytosol] + H+ [cytosol] + Phosphate [cytosol] + Co2+ [periplasm]. Cobalt (Co+2) ABC transporter (periplasm), encoded by WP_029090839.1.
- ATP [cytosol] + H2O [cytosol] + Co2+ [periplasm] → ADP [cytosol] + Co2+ [cytosol] + H+ [cytosol] + Phosphate [cytosol]. Cobalt II transport via ABC system periplasm I, no gene assigned.
- Co2+ [cytosol] + H+ [periplasm] → H+ [cytosol] + Co2+ [periplasm]. Cobalt (Co+2) transport out via proton antiport (periplasm), encoded by BFC19_RS06820.
- Co2+ [periplasm] → Co2+ [cytosol]. Cobalt transport in via permease (no H+), no gene assigned.
- ATP [cytosol] + Cu2+ [cytosol] + H2O [cytosol] → ADP [cytosol] + H+ [cytosol] + Phosphate [cytosol] + Cu2+ [periplasm]. Copper (Cu+2) ABC transporter (periplasm) (EC 3.6.3.4), encoded by WP_029090839.1.
- Cu2+ [periplasm] → Cu2+ [cytosol]. Copper transport in via permease (no H+), no gene assigned.
- ATP [cytosol] + H2O [cytosol] + Fe2+ [periplasm] → ADP [cytosol] + Fe2+ [cytosol] + H+ [cytosol] + Phosphate [cytosol]. Iron (II) transport via ABC system (periplasm), encoded by BFC19_RS02375.
- Fe2+ [cytosol] + H+ [periplasm] → H+ [cytosol] + Fe2+ [periplasm]. Iron (Fe+2) transport out via proton antiport (periplasm), encoded by BFC19_RS06820.
- 4 Fe2+ + 4 H+ + O2 → 4 Fe3+ + 2 H2O in the periplasm. Ferroxidase (EC 1.16.3.1), no gene assigned.
- ATP [cytosol] + H2O [cytosol] + Nickel [cytosol] → ADP [cytosol] + H+ [cytosol] + Phosphate [cytosol] + Nickel [periplasm]. Nickle (Ni+2) ABC transporter (periplasm) (EC 3.6.3.24), encoded by WP_029090839.1.
- Nickel [periplasm] → Nickel [cytosol]. Nickel (+2) transport in via permease (no H+), no gene assigned.
- Nickel [cytosol] + H+ [periplasm] → H+ [cytosol] + Nickel [periplasm]. Nickle (Ni+2) transport out via proton antiport (periplasm), encoded by BFC19_RS06820.
- ATP [cytosol] + H2O [cytosol] + Zinc [cytosol] → ADP [cytosol] + H+ [cytosol] + Phosphate [cytosol] + Zinc [periplasm]. Zinc (Zn+2) ABC transporter, efflux (periplasm) (EC 3.6.3.5), encoded by WP_029090839.1.
- Zinc [periplasm] → Zinc [cytosol]. Zinc transport in via permease (no H+), no gene assigned.
- Zinc [cytosol] + H+ [periplasm] → H+ [cytosol] + Zinc [periplasm]. Zinc (Zn+2) transport out via proton antiport (periplasm), encoded by BFC19_RS06820.